Serinicoccus-marinus (paromita98/RECONSTRUCTION-OF-GENOME-SCALE-METABOLIC-MODEL): L-phenylalanine biosynthesis I
Organism: Serinicoccus marinus
6 reactions and 2 genes.

reaction | equation | compartment | EC | gene rule | PMID
L-Tryptophan:2-oxoglutarate aminotransferase | 2-Oxoglutarate + L-Tryptophan <-> L-Glutamate + Indolepyruvate | cytosol | 2.6.1.1, 2.6.1.57, 2.6.1.27 | NZ_CP043808_1_2527599_2528771 | -
L-Phenylalanine:2-oxoglutarate aminotransferase | 2-Oxoglutarate + L-Phenylalanine <-> L-Glutamate + Phenylpyruvate | cytosol | 2.6.1.1, 2.6.1.57, 2.6.1.27 | NZ_CP043808_1_2527599_2528771 | -
5-Hydroxy-L-tryptophan:2-oxoglutarate aminotransferase | 2-Oxoglutarate + 5-Hydroxy-L-tryptophan <-> L-Glutamate + 5-Hydroxyindolepyruvate | cytosol | 2.6.1.1, 2.6.1.57, 2.6.1.27 | NZ_CP043808_1_2527599_2528771 | -
L-arogenate hydro-lyase (decarboxylating; L-phenylalanine-forming) | H+ + Pretyrosine -> H2O + CO2 + L-Phenylalanine | cytosol | 4.2.1.51 | - | -
Chorismate pyruvatemutase | Chorismate -> Prephenate | cytosol | 5.4.99.5 | NZ_CP043808_1_746980_748008 | -
prephenate hydro-lyase (decarboxylating; phenylpyruvate-forming) | H+ + Prephenate -> H2O + CO2 + Phenylpyruvate | cytosol | 4.2.1.51 | - | -

Genes: NZ_CP043808_1_2527599_2528771, NZ_CP043808_1_746980_748008